Cardiolipin Biosynthesis CL(18:2(9Z,12Z)/18:2(9Z,12Z)/16:1(9Z)/18:2(9Z,11Z)) (PW301098)

Organism: Mus musculus
Category: Metabolic
Propagated by homology from PW219330

Summary:
Cardiolipin (CL) is an important component of the inner mitochondrial membrane where it constitutes about 20% of the total lipid composition. It is essential for the optimal function of numerous enzymes that are involved in mitochondrial energy metabolism (Wikipedia). Cardiolipin biosynthesis occurs mainly in the mitochondria, but there also exists an alternative synthesis route for CDP-diacylglycerol that takes place in the endoplasmic reticulum. This second route may supplement this pathway. All membrane-localized enzymes are coloured dark green in the image. First, dihydroxyacetone phosphate (or glycerone phosphate) from glycolysis is used by the cytosolic enzyme glycerol-3-phosphate dehydrogenase [NAD(+)] to synthesize sn-glycerol 3-phosphate. Second, the mitochondrial outer membrane enzyme glycerol-3-phosphate acyltransferase esterifies an acyl-group to the sn-1 position of sn-glycerol 3-phosphate to form 1-acyl-sn-glycerol 3-phosphate (lysophosphatidic acid or LPA). Third, the enzyme 1-acyl-sn-glycerol-3-phosphate acyltransferase converts LPA into phosphatidic acid (PA or 1,2-diacyl-sn-glycerol 3-phosphate) by esterifying an acyl-group to the sn-2 position of the glycerol backbone. PA is then transferred to the inner mitochondrial membrane to continue cardiolipin synthesis. Fourth, magnesium-dependent phosphatidate cytidylyltransferase catalyzes the conversion of PA into CDP-diacylglycerol. Fifth, CDP-diacylglycerol--glycerol-3-phosphate 3-phosphatidyltransferase synthesizes phosphatidylglycerophosphate (PGP). Sixth, phosphatidylglycerophosphatase and protein-tyrosine phosphatase dephosphorylates PGP to form phosphatidylglycerol (PG). Last, cardiolipin synthase catalyzes the synthesis of cardiolipin by transferring a phosphatidyl group from a second CDP-diacylglycerol to PG. It requires a divalent metal cation cofactor.